Streptomycin biosynthesis in an organism or community that the file does not name
Subsystem of C. aerofaciens H1 (complicatedZ/CGP), a genome-scale metabolic model of an organism or community that the file does not name. It holds 5 reactions and 8 genes.
The model file names no subsystems; reactions are grouped by the subsystem or pathway that their identifiers have in BiGG, VMH, KEGG or MetaCyc, so a group may be only a fragment of its pathway.

1. dTTP:alpha-D-glucose-1-phosphate thymidylyltransferase, EC 2.7.7.24
   Glucose-1-phosphate + TTP -> PPi + dTDPglucose  (cytosol)
   Genes: AGJKEOFB_01253 or AGJKEOFB_00895

2. dTDPglucose 4,6-hydro-lyase, EC 4.2.1.46
   dTDPglucose -> H2O + dTDP-4-oxo-6-deoxy-D-glucose  (cytosol)
   Genes: AGJKEOFB_01252 or AGJKEOFB_00898 or AGJKEOFB_01243

3. dTDP-4-dehydro-6-deoxy-D-glucose 3,5-epimerase, EC 5.1.3.13
   dTDP-4-oxo-6-deoxy-D-glucose <-> dTDP-4-oxo-L-rhamnose  (cytosol)
   Genes: AGJKEOFB_00899 or AGJKEOFB_01251

4. dTDP-6-deoxy-L-mannose:NADP+ 4-oxidoreductase, EC 1.1.1.133
   NADP + dTDP-rhamnose <-> NADPH + H+ + dTDP-4-oxo-L-rhamnose  (cytosol)
   Genes: AGJKEOFB_00899 or AGJKEOFB_01251

5. ATP:D-glucose 6-phosphotransferase, EC 2.7.1.1, 2.7.1.2
   ATP + D-Glucose -> ADP + H+ + D-glucose-6-phosphate  (cytosol)
   Genes: AGJKEOFB_00377